Cofactor and Prosthetic Group Biosynthesis in an organism or community that the file does not name
Subsystem of M_xanthus_model_V5 (BondonMickael/M_xanthus-E_coli-Predation), a genome-scale metabolic model of an organism or community that the file does not name. It holds 5 reactions and 2 genes.
The model file names no subsystems; reactions are grouped by the subsystem or pathway that their identifiers have in BiGG, VMH, KEGG or MetaCyc, so a group may be only a fragment of its pathway.

1. O-Succinylbenzoyl-CoA 1,4-dihydroxy-2-naphthoate-lyase (rxn02898_c), EC 4.1.3.36
   Succinylbenzoyl-CoA -> CoA + 1-4-Dihydroxy-2-naphthoate  (cytosol)
   Genes: MXAN_3154

2. 4-amino-2-methyl-5-phosphomethylpyrimidine synthetase (rxn08131_c)
   AIR + H2O + NAD <-> 4-Amino-5-phosphomethyl-2-methylpyrimidine + 2 Formate + 2 H+ + NADH  (cytosol)
   Genes: MXAN_4235

3. 2-octaprenylphenol hydroxylase (rxn12225_c)
   2 2-Octaprenylphenol + O2 -> 2 2-Octaprenyl-6-hydroxyphenol  (cytosol)

4. 2-octaprenyl-6-methoxyphenol hydroxylase (rxn12224_c)
   2-Octaprenyl-6-methoxyphenol + O2 -> 2-Octaprenyl-6-methoxy-1,4-benzoquinone + H2O  (cytosol)

5. thiazole phosphate synthesis (rxn09310_c)
   ATP + L-Cysteine + 1-deoxy-D-xylulose5-phosphate + L-Tyrosine -> 4-Hydroxy-benzylalcohol + 4-Methyl-5--2-phosphoethyl-thiazole + L-Alanine + AMP + CO2 + H2O + H+ + PPi  (cytosol)

Genes: MXAN_3154, MXAN_4235